Pathway: Metabolic pathways - Microvirgula aerodenitrificans (part 5 of 7)
KEGG pathway maer01100
Organism: Microvirgula aerodenitrificans (Prokaryotes > Bacteria > Betaproteobacteria > Microvirgula)
Genes are placed on KEGG's reference pathway by orthology. The organism may not use every step.

## GABA biosynthesis, prokaryotes, putrescine => GABA (module M00136, partly present)
3) gamma-Glutamyl-gamma-aminobutyraldehyde <=> 4-(L-gamma-Glutamylamino)butanoate. gamma-Glutamyl-gamma-aminobutyraldehyde + NAD+ + H2O <=> 4-(L-gamma-Glutamylamino)butanoate + NADH + H+ (R07417, EC 1.2.1.99). Catalysed by 4-(gamma-glutamylamino)butanal dehydrogenase: DAI18_01945. Alternatively: gamma-Glutamyl-gamma-aminobutyraldehyde + NADP+ + H2O <=> 4-(L-gamma-Glutamylamino)butanoate + NADPH + H+ (R07418, EC 1.2.1.99). Catalysed by 4-(gamma-glutamylamino)butanal dehydrogenase: DAI18_01945.
4) 4-(L-gamma-Glutamylamino)butanoate <=> 4-Aminobutanoate. Reaction R07419. No gene is listed for this step.

## C1-unit interconversion, prokaryotes (module M00140, partly present)
1) Tetrahydrofolate <=> 5,10-Methylenetetrahydrofolate. Reaction R00945 (glyA, DAI18_17435, DAI18_17470), as in step 1 of module M00346.
2) 5,10-Methylenetetrahydrofolate <=> 5,10-Methenyltetrahydrofolate. 5,10-Methylenetetrahydrofolate + NADP+ <=> 5,10-Methenyltetrahydrofolate + NADPH (R01220, EC 1.5.1.5). Catalysed by methylenetetrahydrofolate dehydrogenase (NADP+) / methenyltetrahydrofolate cyclohydrolase: DAI18_11010.
3) 5,10-Methenyltetrahydrofolate <=> 10-Formyltetrahydrofolate. 5,10-Methenyltetrahydrofolate + H2O <=> 10-Formyltetrahydrofolate + H+ (R01655, EC 3.5.4.9). Catalysed by methylenetetrahydrofolate dehydrogenase (NADP+) / methenyltetrahydrofolate cyclohydrolase: DAI18_11010.
4) 10-Formyltetrahydrofolate <=> Tetrahydrofolate. Reaction R00943. No gene is listed for this step.

## Histidine degradation, histidine => N-formiminoglutamate => glutamate (module M00045, partly present)
1) L-Histidine <=> Urocanate. L-Histidine <=> Urocanate + Ammonia (R01168, EC 4.3.1.3). Catalysed by histidine ammonia-lyase: DAI18_09420, hutH (DAI18_13895).
2) Urocanate <=> 4-Imidazolone-5-propanoate. 4-Imidazolone-5-propanoate <=> Urocanate + H2O (R02914, EC 4.2.1.49). Catalysed by urocanate hydratase: DAI18_13870.
3) 4-Imidazolone-5-propanoate <=> N-Formimino-L-glutamate. 4-Imidazolone-5-propanoate + H2O <=> N-Formimino-L-glutamate (R02288, EC 3.5.2.7). Catalysed by imidazolonepropionase: DAI18_13865.
4) N-Formimino-L-glutamate <=> N-Formyl-L-glutamate. Reaction R02286. No gene is listed for this step.
5) N-Formyl-L-glutamate <=> L-Glutamate. Reaction R00525. No gene is listed for this step.

## Isoleucine biosynthesis, pyruvate => 2-oxobutanoate (module M00535, partly present)
1) Pyruvate <=> (R)-2-Methylmalate. Reaction R07399. No gene is listed for this step.
2) (R)-2-Methylmalate <=> 2-Methylmaleate. (R)-2-Methylmalate <=> 2-Methylmaleate + H2O (R03896, EC 4.2.1.35). Catalysed by 3-isopropylmalate/(R)-2-methylmalate dehydratase large subunit: leuC; 3-isopropylmalate/(R)-2-methylmalate dehydratase small subunit: leuD.
3) 2-Methylmaleate <=> D-erythro-3-Methylmalate. 2-Methylmaleate + H2O <=> D-erythro-3-Methylmalate (R03898, EC 4.2.1.35). Catalysed by 3-isopropylmalate/(R)-2-methylmalate dehydratase large subunit: leuC; 3-isopropylmalate/(R)-2-methylmalate dehydratase small subunit: leuD.
4) D-erythro-3-Methylmalate <=> 2-Oxobutanoate. 2-Oxobutanoate + CO2 + NADH + H+ <=> D-erythro-3-Methylmalate + NAD+ (R00994, EC 1.1.1.85). Catalysed by 3-isopropylmalate dehydrogenase: leuB.

## Und-P-alpha-L-Ara4N biosynthesis, UDP-Glc => UDP-L-Ara4FN => Und-P-alpha-L-Ara4N (module M00761, partly present)
1) UDP-glucose <=> UDP-glucuronate. Reaction R00286 (DAI18_08860), as in step 1 of module M00999.
2) UDP-glucuronate <=> UDP-L-Ara4O. Reaction R07658. No gene is listed for this step.
3) UDP-L-Ara4O <=> UDP-L-Ara4N. Reaction R07659. No gene is listed for this step.
4) UDP-L-Ara4N <=> UDP-L-Ara4FN. Reaction R07660. No gene is listed for this step.
5) UDP-L-Ara4FN <=> Undecaprenyl phosphate alpha-L-Ara4FN. UDP-L-Ara4FN + di-trans,poly-cis-Undecaprenyl phosphate <=> Undecaprenyl phosphate alpha-L-Ara4FN + UDP (R07661, EC 2.4.2.53). Catalysed by undecaprenyl-phosphate 4-deoxy-4-formamido-L-arabinose transferase: DAI18_14055.
6) Undecaprenyl phosphate alpha-L-Ara4FN <=> Undecaprenyl phosphate alpha-L-Ara4N. Undecaprenyl phosphate alpha-L-Ara4FN + H2O <=> Undecaprenyl phosphate alpha-L-Ara4N + Formate (R07662, EC 3.5.1.-). Catalysed by undecaprenyl phosphate-alpha-L-ara4FN deformylase: DAI18_13125, DAI18_14040.

## Guanine ribonucleotide degradation, GMP => Urate (module M00959, partly present)
1) GMP <=> Guanosine. GMP + H2O <=> Guanosine + Orthophosphate (R01227, EC 3.1.3.5). Catalysed by 5'/3'-nucleotidase: DAI18_04595.
2) Guanosine <=> Guanine. Guanosine + Orthophosphate <=> Guanine + alpha-D-Ribose 1-phosphate (R02147, EC 2.4.2.1). Catalysed by purine-nucleoside/S-methyl-5'-thioadenosine phosphorylase / adenosine deaminase: pgeF.
3) Guanine <=> Xanthine. Guanine + H2O <=> Xanthine + Ammonia (R01676, EC 3.5.4.3). Catalysed by guanine deaminase: guaD (DAI18_07645).
4) Xanthine <=> Urate. Reaction R02103 or R02107. No gene is listed for this step.

## C10-C20 isoprenoid biosynthesis, bacteria (module M00364, partly present)
1) Dimethylallyl diphosphate + Isopentenyl diphosphate <=> Geranyl diphosphate. Dimethylallyl diphosphate + Isopentenyl diphosphate <=> Diphosphate + Geranyl diphosphate (R01658, EC 2.5.1.1). Catalysed by farnesyl diphosphate synthase: DAI18_17045.
2) Geranyl diphosphate + Isopentenyl diphosphate <=> trans,trans-Farnesyl diphosphate. Geranyl diphosphate + Isopentenyl diphosphate <=> Diphosphate + trans,trans-Farnesyl diphosphate (R02003, EC 2.5.1.10). Catalysed by farnesyl diphosphate synthase: DAI18_17045.
3) trans,trans-Farnesyl diphosphate + Isopentenyl diphosphate <=> Geranylgeranyl diphosphate. Reaction R02061. No gene is listed for this step.

## UDP-Glc biosynthesis, Glc => UDP-Glc (module M00549, partly present)
1) alpha-D-Glucose <=> alpha-D-Glucose 6-phosphate. Reaction R01786 or R02189. No gene is listed for this step.
2) alpha-D-Glucose 6-phosphate <=> D-Glucose 1-phosphate. D-Glucose 1-phosphate <=> alpha-D-Glucose 6-phosphate (R00959, EC 5.4.2.2). Catalysed by phosphomannomutase / phosphoglucomutase: DAI18_16115.
3) D-Glucose 1-phosphate <=> UDP-glucose. UTP + D-Glucose 1-phosphate <=> Diphosphate + UDP-glucose (R00289, EC 2.7.7.9). Catalysed by UTP--glucose-1-phosphate uridylyltransferase: galU (DAI18_02835).

## Hydroxyproline degradation, trans-4-hydroxy-L-proline => 2-oxoglutarate (module M00948, partly present)
1) Hydroxyproline <=> cis-4-Hydroxy-D-proline (R03296, EC 5.1.1.8). Catalysed by 4-hydroxyproline epimerase: DAI18_15590.
2) cis-4-Hydroxy-D-proline <=> 1-Pyrroline-4-hydroxy-2-carboxylate. Reaction R11428. No gene is listed for this step.
3) 1-Pyrroline-4-hydroxy-2-carboxylate <=> 2,5-Dioxopentanoate. 1-Pyrroline-4-hydroxy-2-carboxylate + H2O <=> 2,5-Dioxopentanoate + Ammonia (R02280, EC 3.5.4.22). Catalysed by 1-pyrroline-4-hydroxy-2-carboxylate deaminase: DAI18_15585.
4) 2,5-Dioxopentanoate <=> 2-Oxoglutarate. Reaction R00264. No gene is listed for this step.

## GDP-DDmanHep biosynthesis, sedoheptulose-7P => GDP-DDmanHep (module M01028, partly present)
1) Sedoheptulose 7-phosphate <=> D-glycero-alpha-D-manno-Heptose 7-phosphate (R09769, EC 5.3.1.28). Catalysed by D-sedoheptulose 7-phosphate isomerase: DAI18_08145.
2) D-glycero-alpha-D-manno-Heptose 7-phosphate <=> D-glycero-alpha-D-manno-Heptose 1,7-bisphosphate. Reaction R09770. No gene is listed for this step.
3) D-glycero-alpha-D-manno-Heptose 1,7-bisphosphate <=> D-glycero-alpha-D-manno-Heptose 1-phosphate. D-glycero-alpha-D-manno-Heptose 1,7-bisphosphate + H2O <=> D-glycero-alpha-D-manno-Heptose 1-phosphate + Orthophosphate (R09771, EC 3.1.3.83). Catalysed by D-glycero-D-manno-heptose 1,7-bisphosphate phosphatase: DAI18_12320.
4) D-glycero-alpha-D-manno-Heptose 1-phosphate <=> GDP-D-glycero-alpha-D-manno-heptose. Reaction R09772. No gene is listed for this step.

## Dimethylsulfoniopropionate (DMSP) degradation, demethylation pathway, DMSP => methanethiol (module M00990, partly present)
1) S,S-Dimethyl-beta-propiothetin <=> 3-(Methylthio)propanoate. Reaction R10333. No gene is listed for this step.
2) 3-(Methylthio)propanoate <=> 3-(Methylthio)propanoyl-CoA. ATP + 3-(Methylthio)propanoate + CoA <=> AMP + Diphosphate + 3-(Methylthio)propanoyl-CoA (R10820, EC 6.2.1.44). Catalysed by 3-(methylthio)propionyl---CoA ligase: DAI18_13355, DAI18_13375.
3) 3-(Methylthio)propanoyl-CoA <=> 3-(Methylthio)acryloyl-CoA. 3-(Methylthio)propanoyl-CoA + Acceptor <=> 3-(Methylthio)acryloyl-CoA + Reduced acceptor (R11130, EC 1.3.99.41). Catalysed by 3-(methylsulfanyl)propanoyl-CoA dehydrogenase: DAI18_00600, DAI18_04675.
4) 3-(Methylthio)acryloyl-CoA <=> Methanethiol + Acetaldehyde. Reaction R10936. No gene is listed for this step.

## Further reactions
* 3-Oxopropanoate <=> 3-Hydroxypropanoate. 3-Hydroxypropanoate + NADP+ <=> 3-Oxopropanoate + NADPH + H+ (R09289, EC 1.1.1.-). Catalysed by 3-hydroxypropanoate dehydrogenase: DAI18_17080.
* 2-Hydroxymuconate <=> gamma-Oxalocrotonate (R03966, EC 5.3.2.6). Catalysed by 4-oxalocrotonate tautomerase: DAI18_00395.
* 2-Hydroxy-5-methyl-cis,cis-muconate <=> 2-Oxo-5-methyl-cis-muconate (R05389, EC 5.3.2.6). Catalysed by 4-oxalocrotonate tautomerase: DAI18_00395.
* 3-Oxo-OPC8-CoA <=> OPC6-CoA. OPC6-CoA + Acetyl-CoA <=> CoA + 3-Oxo-OPC8-CoA (R07891, EC 2.3.1.16). Catalysed by acetyl-CoA acyltransferase: DAI18_18385.
* 3-Oxo-OPC6-CoA <=> OPC4-CoA. OPC4-CoA + Acetyl-CoA <=> CoA + 3-Oxo-OPC6-CoA (R07895, EC 2.3.1.16). Catalysed by acetyl-CoA acyltransferase: DAI18_18385.
* 3-Oxo-OPC4-CoA <=> (+)-7-Isojasmonic acid CoA. (+)-7-Isojasmonic acid CoA + Acetyl-CoA <=> CoA + 3-Oxo-OPC4-CoA (R07899, EC 2.3.1.16). Catalysed by acetyl-CoA acyltransferase: DAI18_18385.
* Homoisocitrate <=> 2-Oxoadipate. Homoisocitrate + NAD+ <=> 2-Oxoadipate + CO2 + NADH + H+ (R01934, EC 1.1.1.87). Catalysed by homoisocitrate dehydrogenase: DAI18_01190.
* Acetoacetyl-CoA <=> (R)-3-Hydroxybutanoyl-CoA. (R)-3-Hydroxybutanoyl-CoA + NADP+ <=> Acetoacetyl-CoA + NADPH + H+ (R01977, EC 1.1.1.36). Catalysed by acetoacetyl-CoA reductase: DAI18_13080.
* (R)-3-Hydroxybutanoyl-CoA <=> Crotonoyl-CoA. (R)-3-Hydroxybutanoyl-CoA <=> Crotonoyl-CoA + H2O (R03027, EC 4.2.1.55). Catalysed by 3-hydroxybutyryl-CoA dehydratase: DAI18_04690.
* 2-Oxoglutarate <=> L-Glutamate. L-Glutamate + NADP+ + H2O <=> 2-Oxoglutarate + Ammonia + NADPH + H+ (R00248, EC 1.4.1.13, 1.4.1.4). Catalysed by glutamate dehydrogenase (NADP+): DAI18_15780; glutamate synthase (NADPH) large chain: DAI18_10240; glutamate synthase (NADPH) small chain: DAI18_10245.
* 5'-Methylthioadenosine <=> S-Methyl-5-thio-D-ribose 1-phosphate. 5'-Methylthioadenosine + Orthophosphate <=> Adenine + S-Methyl-5-thio-D-ribose 1-phosphate (R01402, EC 2.4.2.28). Catalysed by purine-nucleoside/S-methyl-5'-thioadenosine phosphorylase / adenosine deaminase: pgeF.
* 4-Methylthio-2-oxobutanoic acid <=> L-Methionine. 4-Methylthio-2-oxobutanoic acid + L-Glutamate <=> L-Methionine + 2-Oxoglutarate (R07396, EC 2.6.1.57). Catalysed by aromatic-amino-acid transaminase: DAI18_06695.
* Geranylgeranyl diphosphate <=> Prephytoene diphosphate. 2 Geranylgeranyl diphosphate <=> Diphosphate + Prephytoene diphosphate (R02065, EC 2.5.1.32). Catalysed by 15-cis-phytoene synthase: hpnD (DAI18_11690).
* Prephytoene diphosphate <=> 15-cis-Phytoene. Prephytoene diphosphate <=> Diphosphate + 15-cis-Phytoene (R04218, EC 2.5.1.32). Catalysed by 15-cis-phytoene synthase: hpnD.
* (R)-5-Phosphomevalonate <=> trans-Anhydromevalonate 5-phosphate. (R)-5-Phosphomevalonate <=> trans-Anhydromevalonate 5-phosphate + H2O (R12894, EC 4.2.1.182). Catalysed by phosphomecalonate degydratase small subunit: DAI18_17280.
* trans-Anhydromevalonate 5-phosphate <=> Isopentenyl phosphate. trans-Anhydromevalonate 5-phosphate <=> Isopentenyl phosphate + CO2 (R12895, EC 4.1.1.126). Catalysed by flavin prenyltransferase: DAI18_12150, DAI18_16745.
* 5-Oxopentanoate <=> Glutarate. 5-Oxopentanoate + NAD+ + H2O <=> Glutarate + NADH + H+ (R02401, EC 1.2.1.20). Catalysed by succinate-semialdehyde dehydrogenase / glutarate-semialdehyde dehydrogenase: DAI18_08720, DAI18_09325.
* Glutarate <=> Glutaryl-CoA. Glutarate + Succinyl-CoA <=> Glutaryl-CoA + Succinate (R13035, EC 2.8.3.-). Catalysed by glutaryl-CoA transferase: DAI18_09260.
* Glutaryl-CoA <=> Crotonoyl-CoA. Glutaryl-CoA + Electron-transferring flavoprotein <=> Crotonoyl-CoA + Reduced electron-transferring flavoprotein + CO2 (R02488, EC 1.3.8.6). Catalysed by glutaryl-CoA dehydrogenase: DAI18_09255.
* Chorismate <=> Isochorismate (R01717, EC 5.4.4.2). Catalysed by salicylate biosynthesis isochorismate synthase: DAI18_17625.
* Delta1-Piperideine-2-carboxylate <=> L-Pipecolate. L-Pipecolate + NADP+ <=> Delta1-Piperideine-2-carboxylate + NADPH + H+ (R02203, EC 1.5.1.1). Catalysed by 1-piperideine-2-carboxylate/1-pyrroline-2-carboxylate reductase [NAD(P)H]: DAI18_10290.
* Precorrin 2 <=> Precorrin 3A. S-Adenosyl-L-methionine + Precorrin 2 <=> S-Adenosyl-L-homocysteine + Precorrin 3A + H+ (R03948, EC 2.1.1.130). Catalysed by precorrin-2/cobalt-factor-2 C20-methyltransferase: cobI.
* Precorrin 4 <=> Precorrin 5. S-Adenosyl-L-methionine + Precorrin 4 <=> S-Adenosyl-L-homocysteine + Precorrin 5 (R05181, EC 2.1.1.133). Catalysed by precorrin-4/cobalt-precorrin-4 C11-methyltransferase: cobM.
* Precorrin 8X <=> Hydrogenobyrinate (R05177, EC 5.4.99.61). Catalysed by precorrin-8X/cobalt-precorrin-8 methylmutase: DAI18_05855.
* Hydrogenobyrinate <=> Hydrogenobyrinate a,c diamide. Hydrogenobyrinate + 2 L-Glutamine + 2 ATP + 2 H2O <=> Hydrogenobyrinate a,c diamide + 2 Orthophosphate + 2 L-Glutamate + 2 ADP (R05224, EC 6.3.5.9). Catalysed by cobyrinic acid a,c-diamide synthase: DAI18_05815.
* Hydrogenobyrinate a,c diamide <=> Cob(II)yrinate a,c diamide. Hydrogenobyrinate a,c diamide + Cobalt ion + ATP + H2O <=> Cob(II)yrinate a,c diamide + Orthophosphate + ADP + H+ (R05227, EC 6.6.1.2). Catalysed by cobaltochelatase CobN: DAI18_05870.
* 2-Phosphoglycolate <=> Glycolate. 2-Phosphoglycolate + H2O <=> Glycolate + Orthophosphate (R01334, EC 3.1.3.18). Catalysed by phosphoglycolate phosphatase: DAI18_12470, DAI18_15630.
* Glycolate + Oxygen <=> Glyoxylate + Hydrogen peroxide (R00475, EC 1.1.3.15). Catalysed by glycolate dehydrogenase FAD-linked subunit: DAI18_18700; glycolate dehydrogenase FAD-binding subunit: DAI18_18705; glycolate dehydrogenase iron-sulfur subunit: DAI18_18710.
* Demethylmenaquinol <=> Menaquinol. Demethylmenaquinol + S-Adenosyl-L-methionine <=> Menaquinol + S-Adenosyl-L-homocysteine (R09736, EC 2.1.1.163). Catalysed by demethylmenaquinone methyltransferase / 2-methoxy-6-polyprenyl-1,4-benzoquinol methylase: DAI18_10045.
* (3S)-3-Hydroxyadipyl-CoA <=> 3-Oxoadipyl-CoA. (3S)-3-Hydroxyadipyl-CoA + NAD+ <=> 3-Oxoadipyl-CoA + NADH + H+ (R06941, EC 1.1.1.157). Catalysed by 3-hydroxybutyryl-CoA dehydrogenase: DAI18_07970.
* 3-Oxoadipyl-CoA <=> Succinyl-CoA. Succinyl-CoA + Acetyl-CoA <=> CoA + 3-Oxoadipyl-CoA (R00829, EC 2.3.1.16). Catalysed by acetyl-CoA acyltransferase: DAI18_18385.
* Oxaloacetate <=> L-Aspartate. L-Aspartate + 2-Oxoglutarate <=> Oxaloacetate + L-Glutamate (R00355, EC 2.6.1.1). Catalysed by aspartate aminotransferase: DAI18_11820, DAI18_13975.
* Pyruvate <=> L-Alanine. L-Alanine + 2-Oxoglutarate <=> Pyruvate + L-Glutamate (R00258, EC 2.6.1.2). Catalysed by alanine-synthesizing transaminase: DAI18_02445.
* Anthraniloyl-CoA <=> 2-Methylquinolin-4-ol. Anthraniloyl-CoA + 2 Malonyl-CoA <=> 2-Methylquinolin-4-ol + 3 CO2 + 3 CoA (R12049, EC 2.3.1.-). Catalysed by acyl carrier protein: DAI18_09390, DAI18_09395, DAI18_09755.
* Indoleglycerol phosphate <=> Indole. Indoleglycerol phosphate <=> Indole + D-Glyceraldehyde 3-phosphate (R02340, EC 4.2.1.20). Catalysed by tryptophan synthase alpha chain: DAI18_13650; tryptophan synthase beta chain: trpB.
* D-4'-Phosphopantothenate <=> (R)-4'-Phosphopantothenoyl-L-cysteine. CTP + D-4'-Phosphopantothenate + L-Cysteine <=> CMP + Diphosphate + (R)-4'-Phosphopantothenoyl-L-cysteine (R04231, EC 6.3.2.5). Catalysed by phosphopantothenoylcysteine decarboxylase / phosphopantothenate---cysteine ligase: coaBC (DAI18_01330).
* (R)-4'-Phosphopantothenoyl-L-cysteine <=> Pantetheine 4'-phosphate. (R)-4'-Phosphopantothenoyl-L-cysteine <=> Pantetheine 4'-phosphate + CO2 (R03269, EC 4.1.1.36). Catalysed by phosphopantothenoylcysteine decarboxylase / phosphopantothenate---cysteine ligase: coaBC.
* Pantetheine 4'-phosphate <=> Dephospho-CoA. ATP + Pantetheine 4'-phosphate <=> Diphosphate + Dephospho-CoA (R03035, EC 2.7.7.3). Catalysed by pantetheine-phosphate adenylyltransferase: coaD (DAI18_03465).
* Acetate <=> Acetyl-CoA. ATP + Acetate + CoA <=> AMP + Diphosphate + Acetyl-CoA (R00235, EC 6.2.1.1). Catalysed by acetyl-CoA synthetase: acs (DAI18_02795), acs (DAI18_16290).
* 2-Dehydro-3-deoxy-6-phospho-D-gluconate <=> D-Glyceraldehyde 3-phosphate + Pyruvate (R05605, EC 4.1.2.14). Catalysed by 2-dehydro-3-deoxyphosphogluconate aldolase / (4S)-4-hydroxy-2-oxoglutarate aldolase: DAI18_06215.
* Thiamin monophosphate <=> Thiamine. Thiamin monophosphate + H2O <=> Thiamine + Orthophosphate (R02135, EC 3.1.3.100). Catalysed by ribosome biogenesis GTPase / thiamine phosphate phosphatase: rsgA (DAI18_13085).
* 3-Ureidopropionate <=> beta-Alanine. 3-Ureidopropionate + H2O <=> beta-Alanine + CO2 + Ammonia (R00905, EC 3.5.1.6). Catalysed by beta-ureidopropionase / N-carbamoyl-L-amino-acid hydrolase: DAI18_11130, DAI18_16765.
* (R)-3-Ureidoisobutyrate <=> (R)-3-Amino-2-methylpropanoate. (R)-3-Ureidoisobutyrate + H2O <=> (R)-3-Amino-2-methylpropanoate + CO2 + Ammonia (R04666, EC 3.5.1.6). Catalysed by beta-ureidopropionase / N-carbamoyl-L-amino-acid hydrolase: DAI18_11130, DAI18_16765.
* Urate <=> 5-Hydroxyisourate. Urate + NADH + H+ + Oxygen <=> 5-Hydroxyisourate + NAD+ + H2O (R09514, EC 1.14.13.113). Catalysed by FAD-dependent urate hydroxylase: DAI18_05545.
* (S)-Allantoin <=> Allantoate. (S)-Allantoin + H2O <=> Allantoate (R02425, EC 3.5.2.5). Catalysed by allantoinase: allB (DAI18_11105).
* L-Threonine <=> 2-Oxobutanoate. L-Threonine <=> 2-Oxobutanoate + Ammonia (R00996, EC 4.3.1.19). Catalysed by threonine dehydratase: ilvA (DAI18_01270); L-serine/L-threonine ammonia-lyase: DAI18_10950.
* Ammonia <=> L-Glutamine. ATP + L-Glutamate + Ammonia <=> ADP + Orthophosphate + L-Glutamine (R00253, EC 6.3.1.2). Catalysed by glutamine synthetase: DAI18_01925, DAI18_06615, glnA (DAI18_10120).
* (2R)-3-Sulfolactate <=> 3-Sulfopyruvate. (2R)-3-Sulfolactate + NAD+ <=> 3-Sulfopyruvate + NADH + H+ (R07136, EC 1.1.1.37). Catalysed by malate dehydrogenase: DAI18_02730.
* 3-Oxopropanoate <=> Acetyl-CoA. 3-Oxopropanoate + CoA + NAD+ <=> Acetyl-CoA + CO2 + NADH + H+ (R00705, EC 1.2.1.18, 1.2.1.27). Catalysed by malonate-semialdehyde dehydrogenase (acetylating) / methylmalonate-semialdehyde dehydrogenase: mmsA (DAI18_04035), mmsA (DAI18_15520).
* 3-Oxopropanoate <=> Acetyl-CoA. 3-Oxopropanoate + CoA + NADP+ <=> Acetyl-CoA + CO2 + NADPH + H+ (R00706, EC 1.2.1.18). Catalysed by malonate-semialdehyde dehydrogenase (acetylating) / methylmalonate-semialdehyde dehydrogenase: mmsA.
* Dephospho-CoA <=> CoA. ATP + Dephospho-CoA <=> ADP + CoA (R00130, EC 2.7.1.24). Catalysed by dephospho-CoA kinase: DAI18_10340.
* 5-Carboxymethyl-2-hydroxymuconate <=> 5-Carboxy-2-oxohept-3-enedioate (R04379, EC 5.3.3.10). Catalysed by 5-carboxymethyl-2-hydroxymuconate isomerase: DAI18_00905.
* 1-Dephospho-KDO2-lipid A <=> 1-PEtN-KDO2-lipid A. Phosphatidylethanolamine + 1-Dephospho-KDO2-lipid A <=> Diacylglycerol + 1-PEtN-KDO2-lipid A (R12202, EC 2.7.8.43). Catalysed by lipid A ethanolaminephosphotransferase: DAI18_15095.
* L-Serine <=> Pyruvate. L-Serine <=> Pyruvate + Ammonia (R00220, EC 4.3.1.17, 4.3.1.19). Catalysed by L-serine dehydratase: DAI18_00780, DAI18_11810, DAI18_11815; threonine dehydratase: ilvA; L-serine/L-threonine ammonia-lyase: DAI18_10950.
* 8-Amino-7-(carboxyamino)nonanoate <=> Dethiobiotin. 8-Amino-7-(carboxyamino)nonanoate + ATP <=> Dethiobiotin + ADP + Orthophosphate (R12934, EC 6.3.3.3). Catalysed by dethiobiotin synthetase: bioD.
* 1D-myo-Inositol 3-phosphate <=> myo-Inositol. 1D-myo-Inositol 3-phosphate + H2O <=> myo-Inositol + Orthophosphate (R01187, EC 3.1.3.25). Catalysed by myo-inositol-1(or 4)-monophosphatase: DAI18_04475, DAI18_06540.
* L-Arginine <=> Guanidinoacetate. L-Arginine + Glycine <=> L-Ornithine + Guanidinoacetate (R00565, EC 2.1.4.1). Catalysed by glycine amidinotransferase: DAI18_14545.
* (S)-Malate <=> Pyruvate + CO2. (S)-Malate + NADP+ <=> Pyruvate + CO2 + NADPH + H+ (R00216, EC 1.1.1.40). Catalysed by malate dehydrogenase (oxaloacetate-decarboxylating)(NADP+): DAI18_00490.
* Sulfate <=> Adenylyl sulfate. ATP + Sulfate <=> Diphosphate + Adenylyl sulfate (R00529, EC 2.7.7.4). Catalysed by sulfate adenylyltransferase subunit 1: DAI18_15800; sulfate adenylyltransferase subunit 2: DAI18_15795.
* 3'-Phosphoadenylyl sulfate <=> Sulfite. Thioredoxin + 3'-Phosphoadenylyl sulfate <=> Thioredoxin disulfide + Sulfite + Adenosine 3',5'-bisphosphate (R02021, EC 1.8.4.8). Catalysed by phosphoadenosine phosphosulfate reductase: DAI18_09975.
* Sulfite <=> Hydrogen sulfide. Hydrogen sulfide + 3 NADP+ + 3 H2O <=> Sulfite + 3 NADPH + 3 H+ (R00858, EC 1.8.1.2). Catalysed by sulfite reductase (NADPH) hemoprotein beta-component: DAI18_09970.
* UDP-alpha-D-galactose <=> UDP-glucose. UDP-glucose <=> UDP-alpha-D-galactose (R00291, EC 5.1.3.2). Catalysed by UDP-glucose 4-epimerase: galE (DAI18_08835).
* 1-Acyl-sn-glycerol 3-phosphate <=> Phosphatidate. Phosphatidate + CoA <=> 1-Acyl-sn-glycerol 3-phosphate + Acyl-CoA (R02241, EC 2.3.1.51). Catalysed by 1-acyl-sn-glycerol-3-phosphate acyltransferase: DAI18_09070, DAI18_12325.
* (S)-1-Pyrroline-5-carboxylate <=> L-Proline. L-Proline + NAD+ <=> (S)-1-Pyrroline-5-carboxylate + NADH + H+ (R01248, EC 1.5.1.2). Catalysed by pyrroline-5-carboxylate reductase: DAI18_06405.
* Prephenate <=> 3-(4-Hydroxyphenyl)pyruvate. Prephenate + NAD+ <=> 3-(4-Hydroxyphenyl)pyruvate + CO2 + NADH + H+ (R01728, EC 1.3.1.12). Catalysed by prephenate dehydrogenase: DAI18_10420.
* Prephenate <=> L-Arogenate. Oxaloacetate + L-Arogenate <=> L-Aspartate + Prephenate (R01731, EC 2.6.1.57). Catalysed by aromatic-amino-acid transaminase: DAI18_06695.
* 1-Acylglycerol <=> Glycerol. 1-Acylglycerol + H2O <=> Glycerol + Fatty acid (R01351, EC 3.1.1.23). Catalysed by acylglycerol lipase: DAI18_00890.
* Siroheme <=> 12,18-Didecarboxysiroheme. Siroheme <=> 12,18-Didecarboxysiroheme + 2 CO2 (R12000, EC 4.1.1.111). Catalysed by siroheme decarboxylase: DAI18_08035, DAI18_08040, DAI18_08045.
* L-Ornithine <=> D-Ornithine (R00672, EC 5.1.1.12). Catalysed by ornithine racemase: DAI18_12650.
* L-Arogenate <=> L-Phenylalanine. L-Arogenate <=> L-Phenylalanine + H2O + CO2 (R00691, EC 4.2.1.51). Catalysed by chorismate mutase / prephenate dehydratase: DAI18_15760.
* Nitrate <=> Nitrite. Nitrate + Hydroquinone <=> Nitrite + Quinone + H2O (R09497, EC 1.7.5.1). Catalysed by nitrate reductase / nitrite oxidoreductase, alpha subunit: DAI18_04280; nitrate reductase / nitrite oxidoreductase, beta subunit: narH; nitrate reductase gamma subunit: narI.
* D-Glucose 1-phosphate <=> D-Glucose 6-phosphate (R08639, EC 5.4.2.2). Catalysed by phosphomannomutase / phosphoglucomutase: DAI18_16115.
* Thiosulfate <=> Tetrathionate. 2 Thiosulfate + 2 Ferricytochrome c <=> Tetrathionate + 2 Ferrocytochrome c (R00029, EC 1.8.2.2). Catalysed by thiosulfate dehydrogenase: DAI18_04790.
* UDP-N-acetyl-alpha-D-glucosamine <=> UDP-N-acetyl-D-mannosamine (R00420, EC 5.1.3.14). Catalysed by UDP-N-acetylglucosamine 2-epimerase (non-hydrolysing): DAI18_16910.
* Hexadecanoic acid <=> Palmitoyl-CoA. ATP + Hexadecanoic acid + CoA <=> AMP + Palmitoyl-CoA + Diphosphate (R01280, EC 6.2.1.3). Catalysed by long-chain-fatty-acid---CoA ligase: DAI18_01170, DAI18_10225.
* Ubiquinone + NADH + H+ => Ubiquinol + NAD+. Ubiquinone + NADH + H+ + 4 H+ <=> Ubiquinol + NAD+ + 4 H+ (R11945, EC 7.1.1.2). Catalysed by NADH-quinone oxidoreductase subunit A: DAI18_03960; NADH-quinone oxidoreductase subunit B: DAI18_03955; NADH-quinone oxidoreductase subunit C: DAI18_03950; NADH-quinone oxidoreductase subunit D: DAI18_03945; NADH-quinone oxidoreductase subunit E: DAI18_03940; NADH-quinone oxidoreductase subunit F: DAI18_03935; NADH-quinone oxidoreductase subunit G: DAI18_03930; NADH-quinone oxidoreductase subunit H: DAI18_03925; NADH-quinone oxidoreductase subunit I: DAI18_03920; NADH-quinone oxidoreductase subunit J: DAI18_03915; NADH-quinone oxidoreductase subunit K: DAI18_03910; NADH-quinone oxidoreductase subunit L: DAI18_03905; NADH-quinone oxidoreductase subunit M: DAI18_03900; NADH-quinone oxidoreductase subunit N: DAI18_03895.
* D-Ribose 5-phosphate <=> 5-Phospho-alpha-D-ribose 1-diphosphate. ATP + D-Ribose 5-phosphate <=> AMP + 5-Phospho-alpha-D-ribose 1-diphosphate (R01049, EC 2.7.6.1). Catalysed by ribose-phosphate pyrophosphokinase: DAI18_09100.
* 2-Oxoadipate <=> Glutaryl-CoA. 2-Oxoadipate + CoA + NAD+ <=> Glutaryl-CoA + CO2 + NADH + H+ (R01933, EC 1.2.1.-). Catalysed by dihydrolipoyl dehydrogenase: lpdA, DAI18_15845; 2-oxoglutarate dehydrogenase E2 component (dihydrolipoamide succinyltransferase): DAI18_02685.
* 3-Dehydroshikimate <=> 3,4-Dihydroxybenzoate. 3-Dehydroshikimate <=> 3,4-Dihydroxybenzoate + H2O (R01627, EC 4.2.1.118). Catalysed by 3-dehydroshikimate dehydratase: DAI18_16735.
* Malonyl-[acyl-carrier protein] + Hexadecanoyl-[acp] <=> 3-Oxostearoyl-[acp]. Hexadecanoyl-[acp] + Malonyl-[acyl-carrier protein] <=> 3-Oxostearoyl-[acp] + Acyl-carrier protein + CO2 (R07762, EC 2.3.1.179, 2.3.1.41). Catalysed by 3-oxoacyl-[acyl-carrier-protein] synthase I: DAI18_09445; 3-oxoacyl-[acyl-carrier-protein] synthase II: DAI18_09460, fabF.
* 3-Oxostearoyl-[acp] <=> (3R)-3-Hydroxyoctadecanoyl-[acyl-carrier protein]. 3-Oxostearoyl-[acp] + NADPH + H+ <=> (3R)-3-Hydroxyoctadecanoyl-[acyl-carrier protein] + NADP+ (R07763, EC 1.1.1.100). Catalysed by 3-oxoacyl-[acyl-carrier protein] reductase: DAI18_00795, DAI18_09455, fabG, DAI18_10180.
* (3R)-3-Hydroxyoctadecanoyl-[acyl-carrier protein] <=> (2E)-Octadecenoyl-[acp]. (3R)-3-Hydroxyoctadecanoyl-[acyl-carrier protein] <=> (2E)-Octadecenoyl-[acp] + H2O (R07764, EC 2.3.1.-, 4.2.1.-). Catalysed by 3-hydroxyacyl-[acyl-carrier-protein] dehydratase: fabZ.
* (2E)-Octadecenoyl-[acp] <=> Octadecanoyl-[acyl-carrier protein]. (2E)-Octadecenoyl-[acp] + NADH + H+ <=> Octadecanoyl-[acyl-carrier protein] + NAD+ (R07765, EC 1.3.1.9). Catalysed by enoyl-[acyl-carrier protein] reductase I: DAI18_02415, DAI18_13845.
* Retinol <=> Retinal. Retinol + NAD+ <=> Retinal + NADH + H+ (R02124, EC 1.1.1.1). Catalysed by alcohol dehydrogenase: DAI18_04485; S-(hydroxymethyl)glutathione dehydrogenase / alcohol dehydrogenase: DAI18_07595.
* CoA <=> Acyl-carrier protein. CoA + Apo-[acyl-carrier protein] <=> Adenosine 3',5'-bisphosphate + Acyl-carrier protein (R01625, EC 2.7.8.7, 2.7.8.-). Catalysed by holo-[acyl-carrier protein] synthase: DAI18_16480; enterobactin synthetase component D / holo-[acyl-carrier protein] synthase: DAI18_16660; 4'-phosphopantetheinyl transferase: DAI18_17555.
* Acyl-carrier protein <=> Pantetheine 4'-phosphate. Acyl-carrier protein + H2O <=> Pantetheine 4'-phosphate + Apo-[acyl-carrier protein] (R01623, EC 3.1.4.14). Catalysed by acyl carrier protein phosphodiesterase: DAI18_01810.
* Acetoacetyl-CoA <=> (S)-3-Hydroxybutanoyl-CoA. (S)-3-Hydroxybutanoyl-CoA + NADP+ <=> Acetoacetyl-CoA + NADPH + H+ (R01976, EC 1.1.1.157). Catalysed by 3-hydroxybutyryl-CoA dehydrogenase: DAI18_07970.
* (R)-3-Hydroxybutanoyl-CoA <=> Poly-beta-hydroxybutyrate. n (R)-3-Hydroxybutanoyl-CoA <=> Poly-beta-hydroxybutyrate + n CoA (R04254, EC 2.3.1.304). Catalysed by poly[(R)-3-hydroxyalkanoate] polymerase subunit PhaC: DAI18_14260.
* 3-Oxopropanoate <=> beta-Alanine. L-Alanine + 3-Oxopropanoate <=> Pyruvate + beta-Alanine (R00907, EC 2.6.1.18). Catalysed by beta-alanine--pyruvate transaminase: DAI18_04040.
* 3-Oxopropanoate <=> beta-Alanine. beta-Alanine + 2-Oxoglutarate <=> 3-Oxopropanoate + L-Glutamate (R00908, EC 2.6.1.19). Catalysed by 4-aminobutyrate aminotransferase: gabT.
* Propanoyl-CoA <=> Propanoyl phosphate. Propanoyl-CoA + Orthophosphate <=> Propanoyl phosphate + CoA (R00921, EC 2.3.1.8). Catalysed by phosphate acetyltransferase: DAI18_02420.
* Propanoyl-CoA <=> 2-Methylacetoacetyl-CoA. Propanoyl-CoA + Acetyl-CoA <=> CoA + 2-Methylacetoacetyl-CoA (R00927, EC 2.3.1.16). Catalysed by acetyl-CoA acyltransferase: DAI18_18385.
* Propanoyl-CoA <=> Enzyme N6-(S-propyldihydrolipoyl)lysine. Propanoyl-CoA + Enzyme N6-(dihydrolipoyl)lysine <=> CoA + Enzyme N6-(S-propyldihydrolipoyl)lysine (R10998, EC 2.3.1.168). Catalysed by 2-oxoisovalerate dehydrogenase E2 component (dihydrolipoyl transacylase): DAI18_13300.
* 2,5-Dichloro-4-oxohex-2-enedioate <=> 2,5-Dichloro-carboxymethylenebut-2-en-4-olide. 2,5-Dichloro-carboxymethylenebut-2-en-4-olide + H2O <=> 2,5-Dichloro-4-oxohex-2-enedioate (R06835, EC 3.1.1.45). Catalysed by carboxymethylenebutenolidase: DAI18_05470.
* Fumarate <=> L-Aspartate. L-Aspartate <=> Fumarate + Ammonia (R00490, EC 4.3.1.1). Catalysed by aspartate ammonia-lyase: aspA (DAI18_14460).
* L-Glutamate <=> L-Glutamine. L-Glutamine + H2O <=> L-Glutamate + Ammonia (R00256, EC 6.3.5.5). Catalysed by carbamoyl-phosphate synthase large subunit: carB; carbamoyl-phosphate synthase small subunit: DAI18_04665.
* L-Glutamate <=> D-Glutamate (R00260, EC 5.1.1.3). Catalysed by glutamate racemase: DAI18_10200.
* 2-Oxoglutarate <=> L-Glutamate. 2 L-Glutamate + NADP+ <=> L-Glutamine + 2-Oxoglutarate + NADPH + H+ (R00114, EC 1.4.1.13). Catalysed by glutamate synthase (NADPH) large chain: DAI18_10240; glutamate synthase (NADPH) small chain: DAI18_10245.
* L-Glutamate <=> (S)-1-Pyrroline-5-carboxylate. (S)-1-Pyrroline-5-carboxylate + NAD+ + 2 H2O <=> L-Glutamate + NADH + H+ (R00707, EC 1.2.1.88). Catalysed by RHH-type transcriptional regulator, proline utilization regulon repressor / proline dehydrogenase / delta 1-pyrroline-5-carboxylate dehydrogenase: putA.
* 2-Oxoglutarate <=> L-Glutamate. L-Glutamate + NAD+ + H2O <=> 2-Oxoglutarate + Ammonia + NADH + H+ (R00243, EC 1.4.1.2). Catalysed by glutamate dehydrogenase: DAI18_01380.
* (4R)-4-Hydroxy-2-oxoglutarate <=> L-erythro-4-Hydroxyglutamate. L-erythro-4-Hydroxyglutamate + 2-Oxoglutarate <=> (4R)-4-Hydroxy-2-oxoglutarate + L-Glutamate (R05052, EC 2.6.1.1). Catalysed by aspartate aminotransferase: DAI18_11820, DAI18_13975.
* L-erythro-4-Hydroxyglutamate <=> L-1-Pyrroline-3-hydroxy-5-carboxylate. L-1-Pyrroline-3-hydroxy-5-carboxylate + NAD+ + 2 H2O <=> L-erythro-4-Hydroxyglutamate + NADH + H+ (R04444, EC 1.2.1.88). Catalysed by RHH-type transcriptional regulator, proline utilization regulon repressor / proline dehydrogenase / delta 1-pyrroline-5-carboxylate dehydrogenase: putA.
* L-erythro-4-Hydroxyglutamate <=> L-1-Pyrroline-3-hydroxy-5-carboxylate. L-1-Pyrroline-3-hydroxy-5-carboxylate + NADP+ + 2 H2O <=> L-erythro-4-Hydroxyglutamate + NADPH + H+ (R04445, EC 1.2.1.88). Catalysed by RHH-type transcriptional regulator, proline utilization regulon repressor / proline dehydrogenase / delta 1-pyrroline-5-carboxylate dehydrogenase: putA.
* L-erythro-4-Hydroxyglutamate <=> L-4-Hydroxyglutamate semialdehyde. L-erythro-4-Hydroxyglutamate + NADH + H+ <=> L-4-Hydroxyglutamate semialdehyde + NAD+ + H2O (R05051, EC 1.2.1.88). Catalysed by RHH-type transcriptional regulator, proline utilization regulon repressor / proline dehydrogenase / delta 1-pyrroline-5-carboxylate dehydrogenase: putA.
